One subsystem of AGORA2 Streptococcus agalactiae GB00911, a genome-scale metabolic model of Streptococcus agalactiae GB00911, version 2.01: 5 reactions and 4 genes.

1. UDP-apiose:apigenin 7-O-beta-D-glucoside 2-O-beta-D-apiofuranosyltransferase
   Apigenin 7-O-beta-D-glucoside + UDP-apiose ⇌ Apigenin 7-O-[beta-D-apiosyl-(1->2)-beta-D-glucoside] + H+ + UDP  (cytosol)
   Genes: SAG0356_RS118105

2. Digalacturonate hydrolase
   Digalacturonate + H2O ⇌ 2 D-Galacturonate  (cytosol)
   Genes: SAG0356_RS112575

3. a-galactosidase (melibiose), EC 3.2.1.22
   H2O + Melibiose → D-Galactose + D-glucose  (cytosol)
   Genes: WP_001122132.1 or SAG0356_RS110660
   MetaNetX MNXR93706

4. a-galactosidase (stachyose), EC 3.2.1.22
   H2O + Stachyose ⇌ D-Galactose + Raffinose  (cytosol)
   Genes: WP_001122132.1 or SAG0356_RS110660
   MetaNetX MNXR35877

5. Raffinose galactohydrolase, EC 3.2.1.22
   H2O + Raffinose → D-Galactose + Sucrose  (cytosol)
   Genes: SAG0356_RS110660 or WP_001122132.1
   MetaNetX MNXR32322

Subsystem: Plant polysaccharide degradation